Lactobacillus salivarius str. Ren (Tjmoutinho/Lactobacillus): Glutathione metabolism
Organism: Ligilactobacillus salivarius str. Ren
4 reactions and 4 genes.
The model file names no subsystems; reactions are grouped by the subsystem or pathway that their identifiers have in BiGG, VMH, KEGG or MetaCyc, so a group may be only a fragment of its pathway.

1. L-cysteinylglycine dipeptidase (rxn00650_c), EC 3.4.11.1, 3.4.11.2, 3.4.11.23
   H2O + Cys-Gly <-> Glycine + L-Cysteine  (cytosol)
   Genes: 1194971_._3_._peg_._1207 or 1194971_._3_._peg_._1031

2. L-Glutamate:L-cysteine gamma-ligase (ADP-forming) (rxn00646_c), EC 6.3.2.2
   ATP + L-Glutamate + L-Cysteine -> ADP + Phosphate + H+ + gamma-Glutamylcysteine  (cytosol)
   Genes: 1194971_._3_._peg_._62

3. glutathione gamma-glutamylaminopeptidase (rxn00350_c), EC 2.3.2.2, 3.4.19.13
   L-Glutamate + Cys-Gly -> H2O + GSH  (cytosol)

4. Thiosulfate:thiol sulfurtransferase (rxn06060_c), EC 2.8.1.3
   2 GSH + H2S2O3 <-> H+ + Sulfite + Oxidized glutathione + H2S  (cytosol)
   Genes: 1194971_._3_._peg_._807